One subsystem of Path2Models BMID000000142751, a genome-scale metabolic model of Bacillus subtilis subsp. subtilis str. BSP1: 17 reactions and 24 genes.
The model assigns no subsystems; reactions are grouped by the KEGG pathway of their KEGG reaction, so a group may be only a fragment of its pathway. Arrows are two-way because the pipeline did not curate directions.

- H(+) + L-glutamine zwitterion + ADP + phosphate <-> NH4(+) + ATP + L-glutamate in the intracellular. L-Glutamate:ammonia ligase (ADP-forming) (EC 6.3.1.2), encoded by A7A1_3335 or A7A1_0544 or A7A1_3239.
- H(+) + 2-oxoglutarate + L-glutamine zwitterion + NADPH <-> NADP(+) + 2 L-glutamate in the intracellular. L-Glutamate:NADP+ oxidoreductase (transaminating) (EC 1.4.1.13), encoded by A7A1_2426 or A7A1_2427 or A7A1_0198 or A7A1_2926 or A7A1_2985 or A7A1_3770 or A7A1_0895 or A7A1_2180.
- H(+) + NADH(2-) + 2-oxoglutarate + L-glutamine zwitterion <-> NAD(+) + 2 L-glutamate in the intracellular. L-glutamate:NAD+ oxidoreductase (transaminating) (EC 1.4.1.14), encoded by A7A1_2426 or A7A1_2427 or A7A1_0198 or A7A1_2926 or A7A1_2985 or A7A1_3770 or A7A1_0895 or A7A1_2180.
- H2O + NAD(+) + L-glutamate <-> H(+) + NADH(2-) + NH4(+) + 2-oxoglutarate in the intracellular. L-glutamate:NAD+ oxidoreductase (deaminating) (EC 1.4.1.2, 1.4.1.3, 1.4.1.4), encoded by A7A1_0198 or A7A1_2985 or A7A1_2426 or A7A1_2427 or A7A1_2926 or A7A1_3770.
- H2O + NADP(+) + L-glutamate <-> H(+) + NH4(+) + 2-oxoglutarate + NADPH in the intracellular. L-Glutamate:NADP+ oxidoreductase (deaminating) (EC 1.4.1.13, 1.4.1.2, 1.4.1.3, 1.4.1.4), encoded by A7A1_0198 or A7A1_2426 or A7A1_2427 or A7A1_2926 or A7A1_2985 or A7A1_3770.
- 5 H(+) + 3 NADH(2-) + nitrite <-> NH4(+) + 2 H2O + 3 NAD(+) in the intracellular. NIRBD-RXN.c (EC 1.6.6.-, 1.7.1.4), encoded by A7A1_1866 or A7A1_1868 or A7A1_1869.
- H(+) + NADH(2-) + nitrate <-> nitrite + H2O + NAD(+) in the intracellular. nitrite:NAD+ oxidoreductase (EC 1.17.3.2, 1.7.1.1, 1.7.1.2), encoded by A7A1_0144 or A7A1_0145 or A7A1_0146 or A7A1_0147 or A7A1_1867.
- nitrite + H2O + an oxidized electron acceptor <-> nitrate + AH2 in the intracellular. nitrite:acceptor oxidoreductase (EC 1.7.99.4), encoded by A7A1_0144 or A7A1_0145 or A7A1_0146 or A7A1_0147 or A7A1_1867.
- nitrite + 2 oxidized ferredoxin + H2O <-> 2 reduced ferredoxin + nitrate in the intracellular. nitrite:ferredoxin oxidoreductase (EC 1.7.7.2), encoded by A7A1_0144 or A7A1_0145 or A7A1_0146 or A7A1_0147 or A7A1_1867.
- 8 H(+) + 8 reduced ferredoxin + 16 H2O + 16 ATP + dinitrogen <-> 2 NH4(+) + 8 oxidized ferredoxin + 16 ADP + 16 phosphate + H2 in the intracellular. reduced ferredoxin:dinitrogen oxidoreductase (ATP-hydrolysing) (EC 1.18.6.1), encoded by A7A1_2349 or A7A1_2351.
- 7 H(+) + nitrite + 6 reduced ferredoxin <-> NH4(+) + 6 oxidized ferredoxin + 2 H2O in the intracellular. Ammonia:ferredoxin oxidoreductase (EC 1.7.7.1), encoded by A7A1_1866 or A7A1_1868 or A7A1_1869.
- 5 H(+) + nitrite + 3 NADPH <-> NH4(+) + 2 H2O + 3 NADP(+) in the intracellular. Nitrite reductase (NAD(P)H) (EC 1.7.1.4), encoded by A7A1_1866 or A7A1_1868 or A7A1_1869.
- H(+) + nitrate + NADPH <-> nitrite + H2O + NADP(+) in the intracellular. nitrite:NADP+ oxidoreductase (EC 1.7.1.1, 1.7.1.2, 1.7.1.3), encoded by A7A1_0144 or A7A1_0145 or A7A1_0146 or A7A1_0147 or A7A1_1867.
- H(+) + nitrite + H2O + flavin mononucleotide + acetaldehyde <-> FMNH2 + nitroethane + dioxygen in the intracellular. ethylnitronate:oxygen 2-oxidoreductase (nitrite-forming) (EC 1.13.12.16), encoded by A7A1_0786.
- 6 H(+) + nitrite + 6 ferrocytochrome c <-> NH4(+) + 2 H2O + 6 ferricytochrome c in the intracellular. ammonia:ferricytochrome-c oxidoreductase (EC 1.7.2.2), encoded by A7A1_1866 or A7A1_1868 or A7A1_1869.
- H2O + ATP + 6 a reduced flavodoxin + dinitrogen <-> 2 NH4(+) + 6 an oxidized flavodoxin + ADP + phosphate in the intracellular. Reduced flavodoxin:dinitrogen oxidoreductase (ATP-hydrolysing) (EC 1.19.6.1), encoded by A7A1_2349 or A7A1_2351.
- H(+) + bicarbonate <-> CO(2) + H2O in the intracellular. carbonate hydro-lyase (carbon-dioxide-forming) (EC 1.6.5.4, 4.2.1.1), encoded by A7A1_2165 or A7A1_2687.

Genes: A7A1_2426, A7A1_2427, A7A1_0198, A7A1_2926, A7A1_2985, A7A1_3770, A7A1_0895, A7A1_2180, A7A1_3335, A7A1_0544, A7A1_3239, A7A1_0144, A7A1_0145, A7A1_0146, A7A1_0147, A7A1_1867, A7A1_0786, A7A1_1866, A7A1_1868, A7A1_1869, A7A1_2165, A7A1_2687, A7A1_2349, A7A1_2351

Subsystem: Nitrogen metabolism